Shewanella_oneidensis_MR-1_SEED_model (cdanielmachado/carveme_paper): Reactions with no subsystem (part 2 of 3)
Organism: Shewanella oneidensis
415 reactions and 304 genes.

131. Trimethylamine N-oxide reductase (demethylmenaquinol 8)
   H+ + (CH3)3NO + 2-Demethylmenaquinol 8 <=> H2O + (CH3)3N + 2-Demethylmenaquinone 8  (cytosol_0)
   Genes: unknown gene and (SO4357 or SO1430) and (SO1429 or SO4358)

132. NADH:trimethylamine-N-oxide oxidoreductase, EC 1.6.6.9
   H2O + NAD + (CH3)3N <=> NADH + 2 H+ + (CH3)3NO  (cytosol_0)
   Genes: SO1232

133. quinone reductase, EC 1.6.5.2, 1.6.5.3
   NADH + H+ + 2-Demethylmenaquinone 8 => NAD + 2-Demethylmenaquinol 8  (cytosol_0)
   Genes: SO3517

134. fumarate reductase, EC 1.3.99.1
   Fumarate + 2-Demethylmenaquinol 8 <=> Succinate + 2-Demethylmenaquinone 8  (cytosol_0)
   Genes: (SO0398 or SO1928) or (SO4778 and SO1927 and (SO1421 or SO0970 or SO4620) and unknown genes or ((SO1928 or SO0398) and (SO1929 or SO0399))

135. protoporphyrinogen oxidase (anaerobic), EC 1.3.3.4
   3 Fumarate + ProtoporphyrinogenIX <=> 3 Succinate + Protoporphyrin  (cytosol_0)
   Genes: SO0025 or SO3720 or SO0027

136. fumarate reductase, EC 1.3.99.1
   Fumarate + Menaquinol 8 <=> Succinate + Menaquinone 8  (cytosol_0)
   Genes: (SO0398 or SO1928) or (SO1927 and SO4778 and unknown genes and (SO4620 or SO1421 or SO0970)) or ((SO0398 or SO1928) and (SO0399 or SO1929))

137. NADH dehydrogenase (menaquinone-8 & 0 protons), EC 1.6.5.3
   NADH + H+ + Menaquinone 8 => NAD + Menaquinol 8  (cytosol_0)
   Genes: SO3517

138. Dimethyl sulfoxide reductase (Menaquinol 8)
   DMSO + Menaquinol 8 <=> H2O + Methyl sulfide + Menaquinone 8  (cytosol_0)
   Genes: (SO4358 or SO1429) and (SO1430 or SO4357) and unknown gene

139. Dimethyl sulfoxide reductase (Demethylmenaquinol 8)
   DMSO + 2-Demethylmenaquinol 8 <=> H2O + Methyl sulfide + 2-Demethylmenaquinone 8  (cytosol_0)
   Genes: (SO1429 or SO4358) and (SO4357 or SO1430) and unknown gene

140. S-adenosylmethione:2-demethylmenaquinone methyltransferase
   S-Adenosyl-L-methionine + 2-Demethylmenaquinone 8 => H+ + Menaquinone 8 + S-Adenosyl-homocysteine  (cytosol_0)
   Genes: unknown gene

141. S-Adenosyl-L-methionine:calmodulin-L-lysine N6-methyltransferase, EC 2.1.1.60
   S-Adenosyl-L-methionine + Calmodulin L-lysine <=> S-Adenosyl-homocysteine + H+ + Calmodulin N6-methyl-L-lysine  (cytosol_0)
   Genes: SO2413

142. S Adenosyl L methionine unsaturated phospholipid methyltransferase methenylating, EC 2.1.1.16
   S-Adenosyl-L-methionine + Phospholipid olefinic fatty acid <=> S-Adenosyl-homocysteine + H+ + Phospholipid methylene fatty acid  (cytosol_0)
   Genes: SO4199

143. dihydroorotic acid (menaquinone-8), EC 1.3.3.1
   S-Dihydroorotate + Menaquinone 8 => Orotate + Menaquinol 8  (cytosol_0)
   Genes: SO2592

144. Lysophospholipase L2 (2-acylglycerophosphotidate, n-C16:0), EC 3.1.1.5
   H2O + 2-hexadecanoyl-sn-glycerol 3-phosphate <=> 2 H+ + Glycerol-3-phosphate + Palmitate  (cytosol_0)
   Genes: SO4733

145. glycerol-3-phosphate acyltransferase (C14:0), EC 2.3.1.15
   Glycerol-3-phosphate + Myristoyl-ACP => ACP + 1-tetradecanoyl-sn-glycerol 3-phosphate  (cytosol_0)
   Genes: SO4602 or (SO1290 and (NP_718360.1 or SO2779))

146. myristoyl-1-acylglycerol-3-phosphate O-acyltransferase, EC 2.3.1.51
   H+ + Myristoyl-CoA + 1-tetradecanoyl-sn-glycerol 3-phosphate => CoA + 1,2-ditetradecanoyl-sn-glycerol 3-phosphate  (cytosol_0)
   Genes: SO0567 or SO0194 or SO0347

147. CDP-diacylglycerol synthetase (n-C14:0), EC 2.7.7.41
   CTP + 1,2-ditetradecanoyl-sn-glycerol 3-phosphate <=> PPi + H+ + CDP-1,2-ditetradecanoylglycerol  (cytosol_0)
   Genes: SO1634

148. Phosphatidylserine syntase (n-C14:0), EC 2.7.8.8
   L-Serine + CDP-1,2-ditetradecanoylglycerol => CMP + 2 H+ + phosphatidylserine ditetradecanoyl  (cytosol_0)
   Genes: SO3575 or SO2390

149. Phosphatidylserine decarboxylase (n-C14:0), EC 4.1.1.65
   2 H+ + phosphatidylserine ditetradecanoyl <=> CO2 + phosphatidylethanolamine ditetradecanoyl  (cytosol_0)
   Genes: SO0590

150. Phosphatidylglycerol synthase (n-C14:0), EC 2.7.8.5
   Glycerol-3-phosphate + CDP-1,2-ditetradecanoylglycerol <=> CMP + Phosphatidylglycerophosphate ditetradecanoyl  (cytosol_0)
   Genes: SO1862

151. phosphatidylglycerol phosphate phosphatase (n-C14:0), EC 3.1.3.27
   H2O + Phosphatidylglycerophosphate ditetradecanoyl => Phosphate + H+ + Phosphatidylglycerol ditetradecanoyl  (cytosol_0)
   Genes: SO3463 or SO4335

152. diacylglycerol kinase (n-C14:0), EC 2.7.1.107
   ATP + 1,2-Diacyl-sn-glycerol ditetradecanoyl <=> ADP + 1,2-ditetradecanoyl-sn-glycerol 3-phosphate  (cytosol_0)
   Genes: SO2203

153. Lysophospholipase L1 (2-acylglycerophosphotidate, n-C14:0) (periplasm), EC 3.1.1.5
   H2O + 1-tetradecanoyl-sn-glycerol 3-phosphate <=> H+ + Glycerol-3-phosphate + Myristic acid  (cytosol_0)
   Genes: SO4733

154. Glycerophosphodiester glycerophosphohydrolase, EC 3.1.4.46
   H2O + Glycerophosphodiester <=> Alcohol + H+ + Glycerol-3-phosphate  (cytosol_0)
   Genes: NP_716222.1

155. thiol-containing-reductant:hydroperoxide oxidoreductase, EC 1.11.1.15
   2 RSH + ROOH <=> H2O + Alcohol + R-S-S-R  (cytosol_0)
   Genes: SO1381

156. glycerol-3-phosphate acyltransferase (C18:1), EC 2.3.1.15
   2 H+ + Glycerol-3-phosphate + Octadecenoyl-ACP => ACP + 1-octadec-11-enoyl-sn-glycerol 3-phosphate  (cytosol_0)
   Genes: SO4602 or ((SO2779 or NP_718360.1) and SO1290)

157. 1-octadec-7-enoyl-sn-glycerol 3-phosphate O-acyltransferase (n-C18:1), EC 2.3.1.51
   H+ + Octadecenoyl-ACP + 1-octadec-11-enoyl-sn-glycerol 3-phosphate => ACP + 1,2-dioctadec-11-enoyl-sn-glycerol 3-phosphate  (cytosol_0)
   Genes: SO0347 or SO0194 or SO0567

158. diacylglycerol kinase (n-C18:1), EC 2.7.1.107
   ATP + 1,2-Diacyl-sn-glycerol dioctadec-11-enoyl <=> ADP + 1,2-dioctadec-11-enoyl-sn-glycerol 3-phosphate  (cytosol_0)
   Genes: SO2203

159. CDP-diacylglycerol synthetase (n-C18:1), EC 2.7.7.41
   CTP + 1,2-dioctadec-11-enoyl-sn-glycerol 3-phosphate <=> PPi + H+ + CDP-1,2-dioctadec-11-enoylglycerol  (cytosol_0)
   Genes: SO1634

160. Phosphatidylserine syntase (n-C18:1), EC 2.7.8.8
   L-Serine + CDP-1,2-dioctadec-11-enoylglycerol => CMP + 2 H+ + phosphatidylserine dioctadec-11-enoyl  (cytosol_0)
   Genes: SO3575 or SO2390

161. Phosphatidylserine decarboxylase (n-C18:1), EC 4.1.1.65
   2 H+ + phosphatidylserine dioctadec-11-enoyl <=> CO2 + phosphatidylethanolamine dioctadec-11-enoyl  (cytosol_0)
   Genes: SO0590

162. Phosphatidylglycerol synthase (n-C14:1), EC 2.7.8.5
   Glycerol-3-phosphate + CDP-1,2-ditetradec-7-enoylglycerol <=> CMP + Phosphatidylglycerophosphate ditetradec-7-enoyl  (cytosol_0)
   Genes: SO1862

163. phosphatidylglycerol phosphate phosphatase (n-C14:1), EC 3.1.3.27
   H2O + Phosphatidylglycerophosphate ditetradec-7-enoyl => Phosphate + H+ + Phosphatidylglycerol ditetradec-7-enoyl  (cytosol_0)
   Genes: SO3463 or SO4335

164. Lysophospholipase L2 (2-acylglycerophosphotidate, n-C14:0), EC 3.1.1.5
   H2O + 2-tetradecanoyl-sn-glycerol 3-phosphate <=> 2 H+ + Glycerol-3-phosphate + Myristic acid  (cytosol_0)
   Genes: SO4733

165. glycerol-3-phosphate acyltransferase (C14:1), EC 2.3.1.15
   2 H+ + Glycerol-3-phosphate + Tetradecenoyl-ACP => ACP + 1-tetradec-7-enoyl-sn-glycerol 3-phosphate  (cytosol_0)
   Genes: SO4602 or ((NP_718360.1 or SO2779) and SO1290)

166. Lysophospholipase L1 (2-acylglycerophosphotidate, n-C14:1) (periplasm), EC 3.1.1.5
   H2O + 1-tetradec-7-enoyl-sn-glycerol 3-phosphate => 2 H+ + Glycerol-3-phosphate + tetradecenoate  (cytosol_0)
   Genes: SO4733

167. glycerol 3 phosphate acyl coa acyltransferase 16 0, EC 2.3.1.15
   H+ + Glycerol-3-phosphate + Palmitoyl-CoA => CoA + 1-hexadecanoyl-sn-glycerol 3-phosphate  (cytosol_0)
   Genes: SO4602 or (SO1290 and (NP_718360.1 or SO2779))

168. 1-hexadecanoyl-sn-glycerol 3-phosphate O-acyltransferase (n-C16:0), EC 2.3.1.51
   H+ + Palmitoyl-ACP + 1-hexadecanoyl-sn-glycerol 3-phosphate => ACP + 1,2-dihexadecanoyl-sn-glycerol 3-phosphate  (cytosol_0)
   Genes: SO0567 or SO0194 or SO0347

169. diacylglycerol kinase (n-C16:0), EC 2.7.1.107
   ATP + 1,2-Diacyl-sn-glycerol dihexadecanoyl <=> ADP + 1,2-dihexadecanoyl-sn-glycerol 3-phosphate  (cytosol_0)
   Genes: SO2203

170. CDP-diacylglycerol synthetase (n-C16:0), EC 2.7.7.41
   CTP + 1,2-dihexadecanoyl-sn-glycerol 3-phosphate <=> PPi + H+ + CDP-1,2-dihexadecanoylglycerol  (cytosol_0)
   Genes: SO1634

171. Phosphatidylserine syntase (n-C16:0), EC 2.7.8.8
   L-Serine + CDP-1,2-dihexadecanoylglycerol => CMP + 2 H+ + phosphatidylserine dihexadecanoyl  (cytosol_0)
   Genes: SO3575 or SO2390

172. Phosphatidylserine decarboxylase (n-C16:0), EC 4.1.1.65
   2 H+ + phosphatidylserine dihexadecanoyl <=> CO2 + phosphatidylethanolamine dihexadecanoyl  (cytosol_0)
   Genes: SO0590

173. palmitoyl-1-acylglycerol-3-phosphate O-acyltransferase, EC 2.3.1.51
   Palmitoyl-CoA + 1-hexadecanoyl-sn-glycerol 3-phosphate => CoA + 1,2-dihexadecanoyl-sn-glycerol 3-phosphate  (cytosol_0)
   Genes: SO0194 or SO0347 or SO0567

174. glycerol-3-phosphate acyltransferase (C16:1), EC 2.3.1.15
   2 H+ + Glycerol-3-phosphate + Hexadecenoyl-ACP => ACP + 1-hexadec-9-enoyl-sn-glycerol 3-phosphate  (cytosol_0)
   Genes: SO4602 or ((SO2779 or NP_718360.1) and SO1290)

175. 1-hexadec-7-enoyl-sn-glycerol 3-phosphate O-acyltransferase (n-C16:1), EC 2.3.1.51
   H+ + Hexadecenoyl-ACP + 1-hexadec-9-enoyl-sn-glycerol 3-phosphate => ACP + 1,2-dihexadec-9-enoyl-sn-glycerol 3-phosphate  (cytosol_0)
   Genes: SO0194 or SO0347 or SO0567

176. CDP-diacylglycerol synthetase (n-C16:1), EC 2.7.7.41
   CTP + 1,2-dihexadec-9-enoyl-sn-glycerol 3-phosphate <=> PPi + H+ + CDP-1,2-dihexadec-9-enoylglycerol  (cytosol_0)
   Genes: SO1634

177. Phosphatidylserine syntase (n-C16:1), EC 2.7.8.8
   L-Serine + CDP-1,2-dihexadec-9-enoylglycerol => CMP + 2 H+ + phosphatidylserine dihexadec-9-enoyl  (cytosol_0)
   Genes: SO3575 or SO2390

178. Phosphatidylserine decarboxylase (n-C16:1), EC 4.1.1.65
   2 H+ + phosphatidylserine dihexadec-9-enoyl <=> CO2 + phosphatidylethanolamine dihexadec-9enoyl  (cytosol_0)
   Genes: SO0590

179. Phosphatidylglycerol synthase (n-C16:1), EC 2.7.8.5
   Glycerol-3-phosphate + CDP-1,2-dihexadec-9-enoylglycerol <=> CMP + Phosphatidylglycerophosphate dihexadec-9-enoyl  (cytosol_0)
   Genes: SO1862

180. phosphatidylglycerol phosphate phosphatase (n-C16:1), EC 3.1.3.27
   H2O + Phosphatidylglycerophosphate dihexadec-9-enoyl => Phosphate + H+ + Phosphatidylglycerol dihexadec-9-enoyl  (cytosol_0)
   Genes: SO3463 or SO4335

181. diacylglycerol kinase (n-C16:1), EC 2.7.1.107
   ATP + 1,2-Diacyl-sn-glycerol dihexadec-9-enoyl <=> ADP + 1,2-dihexadec-9-enoyl-sn-glycerol 3-phosphate  (cytosol_0)
   Genes: SO2203

182. Lysophospholipase L1 (2-acylglycerophosphotidate, n-C16:1) (periplasm), EC 3.1.1.5
   H2O + 1-hexadec-9-enoyl-sn-glycerol 3-phosphate <=> 2 H+ + Glycerol-3-phosphate + hexadecenoate  (cytosol_0)
   Genes: SO4733

183. glycerol-3-phosphate acyltransferase (C16:0), EC 2.3.1.15
   2 H+ + Glycerol-3-phosphate + Palmitoyl-ACP => ACP + 1-hexadecanoyl-sn-glycerol 3-phosphate  (cytosol_0)
   Genes: SO4602 or ((SO2779 or NP_718360.1) and SO1290)

184. Lysophospholipase L1 (2-acylglycerophosphoethanolamine, n-C16:1) (periplasm), EC 3.1.1.5
   H2O + 1-Acyl-sn-glycero-3-phosphoethanolamine hexadec-9-enoyl <=> H+ + Glycerophosphoethanolamine + hexadecenoate  (cytosol_0)
   Genes: SO4733

185. Lysophospholipase L2 (2-acylglycerophosphoethanolamine, n-C12:0), EC 3.1.1.5
   H2O + 2-Acyl-sn-glycero-3-phosphoethanolamine dodecanoyl <=> H+ + Glycerophosphoethanolamine + ddca  (cytosol_0)
   Genes: SO4733

186. Lysophospholipase L1 (2-acylglycerophosphoethanolamine, n-C18:1) (periplasm), EC 3.1.1.5
   H2O + L-2-Lysophosphatidylethanolamine <=> H+ + Glycerophosphoethanolamine + octadecenoate  (cytosol_0)
   Genes: SO4733

187. Lysophospholipase L2 (2-acylglycerophosphoethanolamine, n-C16:0), EC 3.1.1.5
   H2O + 2-Acyl-sn-glycero-3-phosphoethanolamine (n-C16:0) <=> H+ + Palmitate + Glycerophosphoethanolamine  (cytosol_0)
   Genes: SO4733

188. Lysophospholipase L1 (2-acylglycerophosphoglycerol, n-C16:0) (periplasm), EC 3.1.1.5
   H2O + 1-Acyl-sn-glycero-3-phosphoglycerol hexadecanoyl <=> H+ + Palmitate + Glycerophosphoglycerol  (cytosol_0)
   Genes: SO4733

189. Lysophospholipase L2 (2-acylglycerophosphoglycerol, n-C16:0), EC 3.1.1.5
   H2O + 2-Acyl-sn-glycero-3-phosphoglycerol hexadecanoyl <=> H+ + Palmitate + Glycerophosphoglycerol  (cytosol_0)
   Genes: SO4733

190. Lysophospholipase L1 (2-acylglycerophosphoethanolamine, n-C16:0) (periplasm), EC 3.1.1.5
   H2O + 1-Acyl-sn-glycero-3-phosphoethanolamine hexadecanoyl <=> H+ + Palmitate + Glycerophosphoethanolamine  (cytosol_0)
   Genes: SO4733

191. Lysophospholipase L2 (2-acylglycerophosphoethanolamine, n-C18:1), EC 3.1.1.5
   H2O + 2-Acyl-sn-glycero-3-phosphoethanolamine octadec-11-enoyl <=> H+ + Glycerophosphoethanolamine + octadecenoate  (cytosol_0)
   Genes: SO4733

192. Lysophospholipase L2 (2-acylglycerophosphoethanolamine, n-C14:0), EC 3.1.1.5
   H2O + 2-Acyl-sn-glycero-3-phosphoethanolamine tetradecanoyl <=> H+ + Glycerophosphoethanolamine + Myristic acid  (cytosol_0)
   Genes: SO4733

193. Lysophospholipase L2 (2-acylglycerophosphoethanolamine, n-C18:0), EC 3.1.1.5
   H2O + 2-Acyl-sn-glycero-3-phosphoethanolamine (n-C18:0) <=> H+ + Glycerophosphoethanolamine + ocdca  (cytosol_0)
   Genes: SO4733

194. Lysophospholipase L1 (2-acylglycerophosphoethanolamine, n-C14:0) (periplasm), EC 3.1.1.5
   H2O + 1-Acyl-sn-glycero-3-phosphoethanolamine tetradecanoyl <=> H+ + Glycerophosphoethanolamine + Myristic acid  (cytosol_0)
   Genes: SO4733

195. Lysophospholipase L1 (2-acylglycerophosphoethanolamine, n-C12:0) (periplasm), EC 3.1.1.5
   H2O + 1-Acyl-sn-glycero-3-phosphoethanolamine dodecanoyl <=> H+ + Glycerophosphoethanolamine + ddca  (cytosol_0)
   Genes: SO4733

196. Lysophospholipase L1 (2-acylglycerophosphoethanolamine, n-C14:1) (periplasm), EC 3.1.1.5
   H2O + 1-Acyl-sn-glycero-3-phosphoethanolamine tetradec-7-enoyl <=> H+ + Glycerophosphoethanolamine + tetradecenoate  (cytosol_0)
   Genes: SO4733

197. Lysophospholipase L2 (2-acylglycerophosphoethanolamine, n-C16:1), EC 3.1.1.5
   H2O + 2-Acyl-sn-glycero-3-phosphoethanolamine hexadec-9-enoyl <=> H+ + Glycerophosphoethanolamine + hexadecenoate  (cytosol_0)
   Genes: SO4733

198. Lysophospholipase L1 (2-acylglycerophosphoglycerol, n-C16:1) (periplasm), EC 3.1.1.5
   H2O + 1-Acyl-sn-glycero-3-phosphoglycerol hexadec-9-enoyl <=> H+ + Glycerophosphoglycerol + hexadecenoate  (cytosol_0)
   Genes: SO4733

199. Glycerophosphodiester phosphodiesterase (Glycerophosphoglycerol), EC 3.1.4.46
   H2O + Glycerophosphoglycerol => H+ + Glycerol-3-phosphate + Glycerol  (cytosol_0)
   Genes: SO0587

200. Lysophospholipase L2 (2-acylglycerophosphoglycerol, n-C12:0), EC 3.1.1.5
   H2O + 2-Acyl-sn-glycero-3-phosphoglycerol dodecanoyl <=> H+ + ddca + Glycerophosphoglycerol  (cytosol_0)
   Genes: SO4733

201. Lysophospholipase L1 (2-acylglycerophosphoglycerol, n-C12:0) (periplasm), EC 3.1.1.5
   H2O + 1-Acyl-sn-glycero-3-phosphoglycerol dodecanoyl <=> H+ + ddca + Glycerophosphoglycerol  (cytosol_0)
   Genes: SO4733

202. Lysophospholipase L1 (2-acylglycerophosphoglycerol, n-C18:0) (periplasm), EC 3.1.1.5
   H2O + 1-Acyl-sn-glycero-3-phosphoglycerol octadecanoyl <=> H+ + ocdca + Glycerophosphoglycerol  (cytosol_0)
   Genes: SO4733

203. Lysophospholipase L2 (2-acylglycerophosphoglycerol, n-C18:0), EC 3.1.1.5
   H2O + 2-Acyl-sn-glycero-3-phosphoglycerol octadecanoyl <=> H+ + ocdca + Glycerophosphoglycerol  (cytosol_0)
   Genes: SO4733

204. Lysophospholipase L1 (2-acylglycerophosphoglycerol, n-C14:1) (periplasm), EC 3.1.1.5
   H2O + 1-Acyl-sn-glycero-3-phosphoglycerol tetradec-7-enoyl <=> H+ + Glycerophosphoglycerol + tetradecenoate  (cytosol_0)
   Genes: SO4733

205. Lysophospholipase L2 (2-acylglycerophosphoglycerol, n-C14:0), EC 3.1.1.5
   H2O + 2-Acyl-sn-glycero-3-phosphoglycerol tetradecanoyl <=> H+ + Glycerophosphoglycerol + Myristic acid  (cytosol_0)
   Genes: SO4733

206. Lysophospholipase L2 (2-acylglycerophosphoglycerol, n-C18:1), EC 3.1.1.5
   H2O + 2-Acyl-sn-glycero-3-phosphoglycerol octadec-11-enoyl <=> H+ + Glycerophosphoglycerol + octadecenoate  (cytosol_0)
   Genes: SO4733

207. Lysophospholipase L1 (2-acylglycerophosphoglycerol, n-C14:0) (periplasm), EC 3.1.1.5
   H2O + 1-Acyl-sn-glycero-3-phosphoglycerol tetradecanoyl <=> H+ + Glycerophosphoglycerol + Myristic acid  (cytosol_0)
   Genes: SO4733

208. Lysophospholipase L1 (2-acylglycerophosphoglycerol, n-C18:1) (periplasm), EC 3.1.1.5
   H2O + 1-Acyl-sn-glycero-3-phosphoglycerol octadec-11-enoyl <=> H+ + Glycerophosphoglycerol + octadecenoate  (cytosol_0)
   Genes: SO4733

209. Lysophospholipase L2 (2-acylglycerophosphoglycerol, n-C16:1), EC 3.1.1.5
   H2O + 2-Acyl-sn-glycero-3-phosphoglycerol hexadec-9-enoyl <=> H+ + Glycerophosphoglycerol + hexadecenoate  (cytosol_0)
   Genes: SO4733

210. fatty-acid--CoA ligase (hexadecenoate), peroxisomal
   ATP + CoA + hexadecenoate => PPi + AMP + Hexadecenoyl-CoA  (cytosol_0)
   Genes: SO1971 or SO3664 or SO0355 or SO2581 or SO0075

211. fatty-acid--CoA ligase (octadecenoate)
   ATP + CoA + octadecenoate => PPi + AMP + Octadecenoyl-CoA  (cytosol_0)
   Genes: SO1971 or SO3664 or SO0075 or SO2581 or SO0355

212. 1-tetradec-7-enoyl-sn-glycerol 3-phosphate O-acyltransferase (n-C14:1), EC 2.3.1.51
   H+ + Tetradecenoyl-ACP + 1-tetradec-7-enoyl-sn-glycerol 3-phosphate => ACP + 1,2-ditetradec-7-enoyl-sn-glycerol 3-phosphate  (cytosol_0)
   Genes: SO0567 or SO0194 or SO0347

213. diacylglycerol kinase (n-C14:1), EC 2.7.1.107
   ATP + 1,2-Diacyl-sn-glycerol ditetradec-7-enoyl <=> ADP + 1,2-ditetradec-7-enoyl-sn-glycerol 3-phosphate  (cytosol_0)
   Genes: SO2203

214. CDP-diacylglycerol synthetase (n-C14:1), EC 2.7.7.41
   CTP + 1,2-ditetradec-7-enoyl-sn-glycerol 3-phosphate <=> PPi + H+ + CDP-1,2-ditetradec-7-enoylglycerol  (cytosol_0)
   Genes: SO1634

215. Phosphatidylserine syntase (n-C14:1), EC 2.7.8.8
   L-Serine + CDP-1,2-ditetradec-7-enoylglycerol => CMP + 2 H+ + phosphatidylserine ditetradec-7-enoyl  (cytosol_0)
   Genes: SO3575 or SO2390

216. Phosphatidylserine decarboxylase (n-C14:1), EC 4.1.1.65
   2 H+ + phosphatidylserine ditetradec-7-enoyl <=> CO2 + phosphatidylethanolamine ditetradec-7-enoyl  (cytosol_0)
   Genes: SO0590

217. 1-octadecanoyl-sn-glycerol 3-phosphate O-acyltransferase (n-C18:0), EC 2.3.1.51
   2 H+ + Octadecanoyl-ACP + 1-octadecanoyl-sn-glycerol 3-phosphate => ACP + 1,2-dioctadecanoyl-sn-glycerol 3-phosphate  (cytosol_0)
   Genes: SO0567 or SO0194 or SO0347

218. 7-methyl-octanoyl-ACP:malonyl-[acyl-carrier-protein] C-acyltransferase (decarboxylating), EC 2.3.1.0
   Malonyl-acyl-carrierprotein- + 7-methyl-octanoyl-ACP => CO2 + ACP + 9-methyl-3-oxo-decanoyl-ACP  (cytosol_0)
   Genes: (SO2853 or SO2778 or SO2901) and SO2774

219. 9-methyl-3-oxo-decanoyl-ACP:NADP+ oxidoreductase, EC 1.1.1.0
   NADPH + H+ + 9-methyl-3-oxo-decanoyl-ACP <=> NADP + 9-methyl-3-hydroxy-decanoyl-ACP  (cytosol_0)
   Genes: SO2776 or SO3263

220. 9-methyl-3-hydroxy-decanoyl-ACP hydro-lyase, EC 4.2.1.0
   9-methyl-3-hydroxy-decanoyl-ACP => 9-methyl-trans-dec-2-enoyl-ACP + H2O  (cytosol_0)
   Genes: unknown gene

221. 9-methyl-trans-dec-2-enoyl-ACP:NAD+ oxidoreductase (A-specific), EC 1.3.1.0
   9-methyl-trans-dec-2-enoyl-ACP + H+ + NADH => NAD + 9-methyl-decanoyl-ACP  (cytosol_0)
   Genes: unknown gene

222. 9-methyl-decanoyl-ACP:malonyl-[acyl-carrier-protein] C-acyltransferase (decarboxylating), EC 2.3.1.0
   Malonyl-acyl-carrierprotein- + 9-methyl-decanoyl-ACP => CO2 + ACP + 11-methyl-3-oxo-dodecanoyl-ACP  (cytosol_0)
   Genes: (SO2901 or SO2778 or SO2853) and SO2774

223. 11-methyl-3-oxo-dodecanoyl-ACP:NADP+ oxidoreductase, EC 1.1.1.0
   NADPH + H+ + 11-methyl-3-oxo-dodecanoyl-ACP <=> NADP + 11-methyl-3-hydroxy-dodecanoyl-ACP  (cytosol_0)
   Genes: SO2776 or SO3263

224. 11-methyl-3-hydroxy-dodecanoyl-ACP hydro-lyase, EC 4.2.1.0
   11-methyl-3-hydroxy-dodecanoyl-ACP => 11-methyl-trans-dodec-2-enoyl-ACP + H2O  (cytosol_0)
   Genes: unknown gene

225. 11-methyl-trans-dodec-2-enoyl-ACP:NAD+ oxidoreductase (A-specific), EC 1.3.1.0
   NADH + H+ + 11-methyl-trans-dodec-2-enoyl-ACP => 11-methyl-dodecanoyl-ACP + NAD  (cytosol_0)
   Genes: unknown gene

226. 11-methyl-dodecanoyl-ACP:malonyl-[acyl-carrier-protein] C-acyltransferase (decarboxylating), EC 2.3.1.0
   Malonyl-acyl-carrierprotein- + 11-methyl-dodecanoyl-ACP => CO2 + ACP + 13-methyl-3-oxo-tetra-decanoyl-ACP  (cytosol_0)
   Genes: (SO2901 or SO2778 or SO2853) and SO2774

227. 13-methyl-3-oxo-tetra-decanoyl-ACP:NADP+ oxidoreductase, EC 1.1.1.0
   NADPH + H+ + 13-methyl-3-oxo-tetra-decanoyl-ACP <=> NADP + 13-methyl-3-hydroxy-tetra-decanoyl-ACP  (cytosol_0)
   Genes: SO2776 or SO3263

228. 13-methyl-3-hydroxy-tetra-decanoyl-ACP hydro-lyase, EC 4.2.1.0
   13-methyl-3-hydroxy-tetra-decanoyl-ACP => 13-methyl-trans-tetra-dec-2-enoyl-ACP + H2O  (cytosol_0)
   Genes: unknown gene

229. 13-methyl-trans-tetra-dec-2-enoyl-ACP:NAD+ oxidoreductase (A-specific), EC 1.3.1.0
   13-methyl-trans-tetra-dec-2-enoyl-ACP + H+ + NADH => NAD + 13-methyl-tetra-decanoyl-ACP  (cytosol_0)
   Genes: unknown gene

230. 13-methyl-tetra-decanoyl-ACP:malonyl-[acyl-carrier-protein] C-acyltransferase (decarboxylating), EC 2.3.1.0
   Malonyl-acyl-carrierprotein- + 13-methyl-tetra-decanoyl-ACP => CO2 + ACP + 15-methyl-3-oxo-hexa-decanoyl-ACP  (cytosol_0)
   Genes: SO2774 and (SO2778 or SO2853 or SO2901)

231. 15-methyl-3-oxo-hexa-decanoyl-ACP:NADP+ oxidoreductase, EC 1.1.1.0
   NADPH + H+ + 15-methyl-3-oxo-hexa-decanoyl-ACP <=> NADP + 15-methyl-3-hydroxy-hexa-decanoyl-ACP  (cytosol_0)
   Genes: SO3263 or SO2776

232. 15-methyl-3-hydroxy-hexa-decanoyl-ACP hydro-lyase, EC 4.2.1.0
   15-methyl-3-hydroxy-hexa-decanoyl-ACP => 15-methyl-trans-hexa-dec-2-enoyl-ACP + H2O  (cytosol_0)
   Genes: unknown gene

233. 15-methyl-trans-hexa-dec-2-enoyl-ACP:NAD+ oxidoreductase (A-specific), EC 1.3.1.0
   H+ + NADH + 15-methyl-trans-hexa-dec-2-enoyl-ACP => 15-methyl-hexa-decanoyl-ACP + NAD  (cytosol_0)
   Genes: unknown gene

234. 6-methyl-octanoyl-ACP:malonyl-[acyl-carrier-protein] C-acyltransferase (decarboxylating), EC 2.3.1.0
   Malonyl-acyl-carrierprotein- + 6-methyl-octanoyl-ACP => CO2 + ACP + 8-methyl-3-oxo-decanoyl-ACP  (cytosol_0)
   Genes: SO2774 and (SO2778 or SO2853 or SO2901)

235. 8-methyl-3-oxo-decanoyl-ACP:NADP+ oxidoreductase, EC 1.1.1.0
   NADPH + H+ + 8-methyl-3-oxo-decanoyl-ACP <=> NADP + 8-methyl-3-hydroxy-decanoyl-ACP  (cytosol_0)
   Genes: SO3263 or SO2776

236. 8-methyl-3-hydroxy-decanoyl-ACP hydro-lyase, EC 4.2.1.0
   8-methyl-3-hydroxy-decanoyl-ACP => 8-methyl-trans-dec-2-enoyl-ACP + H2O  (cytosol_0)
   Genes: unknown gene

237. 8-methyl-trans-dec-2-enoyl-ACP:NAD+ oxidoreductase (A-specific), EC 1.3.1.0
   8-methyl-trans-dec-2-enoyl-ACP + H+ + NADH => NAD + 8-methyl-decanoyl-ACP  (cytosol_0)
   Genes: unknown gene

238. 8-methyl-decanoyl-ACP:malonyl-[acyl-carrier-protein] C-acyltransferase (decarboxylating), EC 2.3.1.0
   Malonyl-acyl-carrierprotein- + 8-methyl-decanoyl-ACP => CO2 + ACP + 10-methyl-3-oxo-dodecanoyl-ACP  (cytosol_0)
   Genes: SO2774 and (SO2778 or SO2853 or SO2901)

239. 10-methyl-3-oxo-dodecanoyl-ACP:NADP+ oxidoreductase, EC 1.1.1.0
   NADPH + H+ + 10-methyl-3-oxo-dodecanoyl-ACP <=> NADP + 10-methyl-3-hydroxy-dodecanoyl-ACP  (cytosol_0)
   Genes: SO2776 or SO3263

240. 10-methyl-3-hydroxy-dodecanoyl-ACP hydro-lyase, EC 4.2.1.0
   10-methyl-3-hydroxy-dodecanoyl-ACP => H2O + 10-methyl-trans-dodec-2-enoyl-ACP  (cytosol_0)
   Genes: unknown gene

241. 10-methyl-trans-dodec-2-enoyl-ACP:NADP+ oxidoreductase (A-specific), EC 1.3.1.0
   H+ + 10-methyl-trans-dodec-2-enoyl-ACP + NADPH => 10-methyl-dodecanoyl-ACP + NADP  (cytosol_0)
   Genes: unknown gene

242. 10-methyl-dodecanoyl-ACP:malonyl-[acyl-carrier-protein] C-acyltransferase (decarboxylating), EC 2.3.1.0
   Malonyl-acyl-carrierprotein- + 10-methyl-dodecanoyl-ACP => CO2 + ACP + 12-methyl-3-oxo-tetra-decanoyl-ACP  (cytosol_0)
   Genes: (SO2853 or SO2778 or SO2901) and SO2774

243. 12-methyl-3-oxo-tetra-decanoyl-ACP:NADP+ oxidoreductase, EC 1.1.1.0
   NADPH + H+ + 12-methyl-3-oxo-tetra-decanoyl-ACP <=> NADP + 12-methyl-3-hydroxy-tetra-decanoyl-ACP  (cytosol_0)
   Genes: SO2776 or SO3263

244. 12-methyl-3-hydroxy-tetra-decanoyl-ACP hydro-lyase, EC 4.2.1.0
   12-methyl-3-hydroxy-tetra-decanoyl-ACP => H2O + 12-methyl-trans-tetra-dec-2-enoyl-ACP  (cytosol_0)
   Genes: unknown gene

245. 12-methyl-trans-tetra-dec-2-enoyl-ACP:NAD+ oxidoreductase (A-specific), EC 1.3.1.0
   H+ + NADH + 12-methyl-trans-tetra-dec-2-enoyl-ACP => 12-methyl-tetra-decanoyl-ACP + NAD  (cytosol_0)
   Genes: unknown gene

246. 12-methyl-tetra-decanoyl-ACP:malonyl-[acyl-carrier-protein] C-acyltransferase (decarboxylating), EC 2.3.1.0
   Malonyl-acyl-carrierprotein- + 12-methyl-tetra-decanoyl-ACP => CO2 + ACP + 14-methyl-3-oxo-hexa-decanoyl-ACP  (cytosol_0)
   Genes: (SO2901 or SO2778 or SO2853) and SO2774

247. 14-methyl-3-oxo-hexa-decanoyl-ACP:NADP+ oxidoreductase, EC 1.1.1.0
   NADPH + H+ + 14-methyl-3-oxo-hexa-decanoyl-ACP <=> NADP + 14-methyl-3-hydroxy-hexa-decanoyl-ACP  (cytosol_0)
   Genes: SO3263 or SO2776

248. 14-methyl-3-hydroxy-hexa-decanoyl-ACP hydro-lyase, EC 4.2.1.0
   14-methyl-3-hydroxy-hexa-decanoyl-ACP => H2O + 14-methyl-trans-hexa-dec-2-enoyl-ACP  (cytosol_0)
   Genes: unknown gene

249. 14-methyl-trans-hexa-dec-2-enoyl-ACP:NADP+ oxidoreductase (A-specific), EC 1.3.1.0
   14-methyl-trans-hexa-dec-2-enoyl-ACP + H+ + NADPH => 14-methyl-hexa-decanoyl-ACP + NADP  (cytosol_0)
   Genes: unknown gene

250. 4-methyl-pentanoyl-ACP:malonyl-[acyl-carrier-protein] C-acyltransferase (decarboxylating), EC 2.3.1.0
   Malonyl-acyl-carrierprotein- + 4-methyl-pentanoyl-ACP => CO2 + ACP + 6-methyl-3-oxo-heptanoyl-ACP  (cytosol_0)
   Genes: SO2774 and (SO2901 or SO2853 or SO2778)

251. 6-methyl-3-oxo-heptanoyl-ACP:NADP+ oxidoreductase, EC 1.1.1.0
   NADPH + H+ + 6-methyl-3-oxo-heptanoyl-ACP <=> NADP + 6-methyl-3-hydroxy-heptanoyl-ACP  (cytosol_0)
   Genes: SO2776 or SO3263

252. 6-methyl-heptanoyl-ACP:malonyl-[acyl-carrier-protein] C-acyltransferase (decarboxylating), EC 2.3.1.0
   Malonyl-acyl-carrierprotein- + 6-methyl-heptanoyl-ACP => CO2 + ACP + 8-methyl-3-oxo-nonanoyl-ACP  (cytosol_0)
   Genes: SO2774 and (SO2853 or SO2778 or SO2901)

253. 8-methyl-3-oxo-nonanoyl-ACP:NADP+ oxidoreductase, EC 1.1.1.0
   NADPH + H+ + 8-methyl-3-oxo-nonanoyl-ACP <=> NADP + 8-methyl-3-hydroxy-nonanoyl-ACP  (cytosol_0)
   Genes: SO2776 or SO3263

254. 12-methyl-tridecanoyl-ACP:malonyl-[acyl-carrier-protein] C-acyltransferase (decarboxylating), EC 2.3.1.0
   Malonyl-acyl-carrierprotein- + 12-methyl-tridecanoyl-ACP => CO2 + ACP + 14-methyl-3-oxo-pentadecanoyl-ACP  (cytosol_0)
   Genes: SO2774 and (SO2901 or SO2778 or SO2853)

255. 14-methyl-3-oxo-pentadecanoyl-ACP:NADP+ oxidoreductase, EC 1.1.1.0
   NADPH + H+ + 14-methyl-3-oxo-pentadecanoyl-ACP <=> NADP + 14-methyl-3-hydroxy-pentadecanoyl-ACP  (cytosol_0)
   Genes: SO2776 or SO3263

256. 5-methyl-hexanoyl-ACP:malonyl-[acyl-carrier-protein] C-acyltransferase (decarboxylating), EC 2.3.1.0
   Malonyl-acyl-carrierprotein- + 5-methyl-hexanoyl-ACP => CO2 + ACP + 7-methyl-3-oxo-octanoyl-ACP  (cytosol_0)
   Genes: (SO2778 or SO2853 or SO2901) and SO2774

257. 7-methyl-3-oxo-octanoyl-ACP:NADP+ oxidoreductase, EC 1.1.1.0
   NADPH + H+ + 7-methyl-3-oxo-octanoyl-ACP <=> NADP + 7-methyl-3-hydroxy-octanoyl-ACP  (cytosol_0)
   Genes: SO3263 or SO2776

258. 7-methyl-3-hydroxy-octanoyl-ACP hydro-lyase, EC 4.2.1.0
   7-methyl-3-hydroxy-octanoyl-ACP => 7-methyl-trans-oct-2-enoyl-ACP + H2O  (cytosol_0)
   Genes: unknown gene

259. 7-methyl-trans-oct-2-enoyl-ACP:NADP+ oxidoreductase (A-specific), EC 1.3.1.0
   NADPH + H+ + 7-methyl-trans-oct-2-enoyl-ACP => 7-methyl-octanoyl-ACP + NADP  (cytosol_0)
   Genes: unknown gene

260. 4-methyl-hexanoyl-ACP:malonyl-[acyl-carrier-protein] C-acyltransferase (decarboxylating), EC 2.3.1.0
   Malonyl-acyl-carrierprotein- + 4-methyl-hexanoyl-ACP => CO2 + ACP + 6-methyl-3-oxo-octanoyl-ACP  (cytosol_0)
   Genes: (SO2853 or SO2778 or SO2901) and SO2774

261. 6-methyl-3-oxo-octanoyl-ACP:NADP+ oxidoreductase, EC 1.1.1.0
   NADPH + H+ + 6-methyl-3-oxo-octanoyl-ACP <=> NADP + 6-methyl-3-hydroxy-octanoyl-ACP  (cytosol_0)
   Genes: SO2776 or SO3263

262. 6-methyl-3-hydroxy-octanoyl-ACP hydro-lyase, EC 4.2.1.0
   6-methyl-3-hydroxy-octanoyl-ACP => H2O + 6-methyl-trans-oct-2-enoyl-ACP  (cytosol_0)
   Genes: unknown gene

263. 6-methyl-trans-oct-2-enoyl-ACP:NAD+ oxidoreductase (A-specific), EC 1.3.1.0
   H+ + NADH + 6-methyl-trans-oct-2-enoyl-ACP => 6-methyl-octanoyl-ACP + NAD  (cytosol_0)
   Genes: unknown gene

264. 3-Oxooctodecanoyl-ACP:malonyl-[acyl-carrier-protein] C-acyltransferase (decarboxylating), EC 2.3.1.0
   hexadecanoyl-acp + Malonyl-acyl-carrierprotein- => CO2 + ACP + 3-Oxooctodecanoyl-ACP  (cytosol_0)
   Genes: SO2774 and (SO2778 or SO2853 or SO2901)